Exchange/demand reaction in Escherichia coli MP021017 4
Subsystem of AGORA2 Escherichia coli MP021017 4, a genome-scale metabolic model of Escherichia coli MP021017 4, version 2.01. It holds 581 reactions and 113 genes.

- ATP + Water → ADP + proton + hydrogenphosphate in the cytosol. Demand for ATP, Cytosolic, no gene assigned.
- → DNA replication in the cytosol. DNA replication, encoded by unknown gene and (WP_001487192.1 or ECMP0210174_RS07525) and ECMP0210174_RS18005 and ECMP0210174_RS03070 and unknown gene and (ECMP0210174_RS21895 or WP_000059111.1) and ECMP0210174_RS22470 and unknown genes and (WP_001394518.1 or ECMP0210174_RS13305) and ECMP0210174_RS06495 and unknown gene and ECMP0210174_RS03810 and unknown gene and ECMP0210174_RS23110 and (ECMP0210174_RS00495 or ECMP0210174_RS23765 or WP_000290789.1) and (WP_000072067.1 or ECMP0210174_RS21880) and unknown gene and ECMP0210174_RS01955 and ECMP0210174_RS14155 and ECMP0210174_RS17940 and (WP_000918827.1 or ECMP0210174_RS18190) and ECMP0210174_RS21890.
- → Protein biosynthesis in the cytosol. Protein biosynthesis, encoded by ECMP0210174_RS19330 and ECMP0210174_RS09715 and ECMP0210174_RS19010 and unknown gene and ECMP0210174_RS23390 and ECMP0210174_RS24510 and ECMP0210174_RS15595 and ECMP0210174_RS14850 and ECMP0210174_RS12665 and ECMP0210174_RS23380 and (ECMP0210174_RS19295 or WP_001402578.1) and ECMP0210174_RS24805 and ECMP0210174_RS21900 and ECMP0210174_RS03320 and ECMP0210174_RS05575 and ECMP0210174_RS03820 and ECMP0210174_RS10370 and ECMP0210174_RS23115 and ECMP0210174_RS19575 and ECMP0210174_RS11190 and unknown gene and ECMP0210174_RS15970 and ECMP0210174_RS20735 and unknown gene and ECMP0210174_RS01130 and ECMP0210174_RS24495 and ECMP0210174_RS20730 and ECMP0210174_RS19385 and ECMP0210174_RS10395 and ECMP0210174_RS19445 and ECMP0210174_RS19455 and ECMP0210174_RS19375 and ECMP0210174_RS19570 and ECMP0210174_RS19350 and ECMP0210174_RS01880 and ECMP0210174_RS19380 and unknown gene and ECMP0210174_RS19340 and ECMP0210174_RS19440 and ECMP0210174_RS10385 and ECMP0210174_RS19345 and (ECMP0210174_RS17150 or ECMP0210174_RS24110) and ECMP0210174_RS19420 and ECMP0210174_RS19410 and ECMP0210174_RS18805 and ECMP0210174_RS14095 and ECMP0210174_RS19430 and ECMP0210174_RS19405 and ECMP0210174_RS19400 and ECMP0210174_RS18810 and ECMP0210174_RS21160 and ECMP0210174_RS19435 and ECMP0210174_RS19450 and ECMP0210174_RS19355 and ECMP0210174_RS10380 and ECMP0210174_RS19460 and ECMP0210174_RS19005 and ECMP0210174_RS18185 and ECMP0210174_RS23385 and ECMP0210174_RS15610 and ECMP0210174_RS19370 and ECMP0210174_RS19365 and ECMP0210174_RS19395 and ECMP0210174_RS01145 and ECMP0210174_RS10365 and ECMP0210174_RS19425 and ECMP0210174_RS19790 and ECMP0210174_RS19390 and ECMP0210174_RS05385 and ECMP0210174_RS11320 and ECMP0210174_RS21165 and ECMP0210174_RS19415 and ECMP0210174_RS24505 and ECMP0210174_RS18690 and ECMP0210174_RS01975 and ECMP0210174_RS19465 and ECMP0210174_RS06445.
- → RNA transcription in the cytosol. RNA transcription, encoded by (WP_001654606.1 or ECMP0210174_RS18195 or ECMP0210174_RS11500 or WP_001410254.1) and ECMP0210174_RS23395 and (ECMP0210174_RS18710 or WP_001031057.1) and (ECMP0210174_RS21905 or WP_000239730.1) and ECMP0210174_RS15600 and ECMP0210174_RS13765 and ECMP0210174_RS19335 and ECMP0210174_RS18140 and unknown genes and ECMP0210174_RS23400 and ECMP0210174_RS15395 and unknown gene.
Boundary reactions, cytosol, leaves the system: 4-Hydroxy-benzyl alcohol; 5-deoxyribose; 5-Methylthio-D-ribose; S-Adenosyl-4-methylthio-2-oxobutanoate; glycolaldehyde; Hydroquinone; Sodium; Biotin; 5-Deoxyadenosine; glycine betaine; KDO(2)-lipid IV(A) with laurate; [ThiS protein].
Boundary reactions, cytosol, both ways: 4,5-dihydroxy-2,3-pentanedione; Produced biomass; 5,6-Dimethylbenzimidazole; Sulfur; Thiocarboxy-[ThiS protein].
Boundary reactions, extracellular space, both ways: 1,5-Diaminopentane; 1-hydroxy S-ibuprofen; 1-hydroxy S-ibuprofen-glucuronide; 1-OH-midazolam-glucuronide; 1-OH-midazolam; 2-Dehydro-3-deoxy-D-gluconate; 2-Demethylmenaquinone 8; 2-hydroxy-atorvastatin-acid / ortho-hydroxy-atorvastatin acid; 2-hydroxy-atorvastatin-acyl-glucuronide; 2-hydroxy-atorvastatin-lactone / ortho-hydroxy-atorvastatin lactone; 2-hydroxy-atorvastatin-lactone-glucuronide; 2-hydroxy-S-ibuprofen; 2-hydroxy S-ibuprofen-glucuronide; 2-Hydroxyphenylacetate; 2-Oxobutanoate; 2-Hydroxycarbamazepine; 2-Hydroxy Carbamazepine Glucuronide; 2-Hydroxymetronidazole; 2-Hydroxymetronidazole Glucuronide; (3,4-dihydroxyphenyl)acetate; L-dopa; 3-hydroxy S-ibuprofen; 3-hydroxy S-ibuprofen-glucuronide; 3-Hydroxyphenylacetate; 3-methoxy-acetaminophen; 3-Hydroxycarbamazepine; 3-Hydroxy Carbamazepine Glucuronide; 3-Hydroxydesloratadine; 3-Hydroxydesloratadine Glucuronide; 3-Hydroxy N-Desethylamiodarone (3-Hydroxy_MDEA) (M8); 3-Hydroxy N-Desethylamiodarone Glucuronide (3-Hydroxy_MDEA_Glc) (M15); 3-Hydroxymorphinan; 3-Hydroxymorphinan O-Glucuronide; 4-Aminobutanoate; 4-Aminobenzoate; 4-Dehydroxytempol; 4-Dehydroxytempol 1-O-Glucuronide; 4-OH-midazolam-glucuronide; 4-Hydroxydiclofenac; 4-Hydroxydiclofenac Glucuronide; 4-Hydroxybenzyl Ketoprofen; 4-Hydroxybenzyl Ketoprofen Glucuronide; 4-Hydroxy Levamisole (M1); 4-Hydroxy Levamisole Glucuronide; 4-Hydroxymethamphetamine; 4-Hydroxymethamphetamine Glucuronide; 4-Hydroxypropanolol; 4-Hydroxypropranolol Glucuronide; 4-Hydroxytriazolam; 4-Hydroxy Triazolam Glucuronide; 4-Hydroxyvoriconazole; 4-Hydroxyvoriconazole Glucuronide; 4-OH-midazolam; 5-Aminosalicylic Acid (Mesalamine); 5-Fluorouracil; 5-Methyltetrahydrofolate; 5-Hydroxy-Sulfapyridine; 5-Hydroxy-Sulfapyridine-O-Glucuronide; 5-hydroxy-fluvastatin; 5-hydroxy-fluvastatin-glucuronide; 6-beta-OH-gliclazide; 6-beta-OH-gliclazide-glucuronide; 6-hydroxy-fluvastatin; 6-hydroxy-fluvastatin-glucuronide; 7-Aminoclonazepam; 7-beta-OH-gliclazide; 7-beta-OH-gliclazide-glucuronide; 7-Dehydrochenodeoxycholate; 3alpha,12alpha-Dihydroxy-7-oxo-5beta-cholanate; 7-hydroxy-Efavirenz; 7-hydroxy-Efavirenz Glucuronide; 8,14-Dihydroxyefavirenz; 8,14-Dihydroxyefavirenz Glucuronide; 8-hydroxy-Efavirenz; 8-hydroxy-Efavirenz Glucuronide; chenodeoxycholate; L-cysteate(1-); N-Hydroxylated Phenacetin; N-Hydroxylated Phenacetin Glucuronide; R-6-Hydroxywarfarin; R-6-Hydroxywarfarin Glucuronate; R-7-Hydroxywarfarin; R-7-Hydroxy Warfarin Glucuronate; R-8-Hydroxywarfarin; R-8-Hydroxywarfarin Glucuronate; S-4-Hydroxywarfarin; S-4-Hydroxywarfarin Glucuronate; S-6-Hydroxywarfarin; S-6-Hydroxywarfarin Glucuronate; Acetate; N-Acetyl-5-Aminosalicylic Acid; Acetyl 4-Aminobenzoylglycine; Acetyl 4-Aminobenzoylglycine Glucuronide; Acetoacetate; Acetaldehyde; N-acetyl-D-glucosamine; N-Acetylisoniazid; acetaminophen/ paracetamol; Acetaminophen Glucuronide; Acetaminophen glucuronide; Adenosine; Adenosylcobalamin; 2-Oxoglutarate; D-alanine; L-alanine; L-alanyl-L-aspartate; L-alanyl-L-glutamine; L-alanyl-L-glutamate; L-alanylglycine; L-alanyl-L-histidine; L-alanyl-L-leucine; L-alanyl-L-threonine; Allantoin; 4-Hydroxyalprazolam; 4-Hydroxyalprazolam Glucuronide; Alpha-Hydroxyalprazolam; Alpha-Hydroxyalprazolam Glucuronide; Desmethylalfentanil (AM14); Desmethylalfentanil Glucuronide (AM14 Glucuronide); AM1c (cyclosporine); AM1c-glucuronide (cyclosporine); N-(4-Hydroxyphenyl)Propanamide (AM5); N-(4-Hydroxyphenyl)Propanamide Glucuronide (AM5 Glucuronide); Desmethylnoralfentanil (AM6); Desmethylnoralfentanil Glucuronide (AM6 Glucuronide); Amiodarone; Carboxylamiodarone (M12); Carboxylamiodarone Glucuronide (M19); Amiodarone Glucuronide (M16); 4-Aminobenzoylglycine; 4-Aminobenzoylglycine Glucuronide; Oxidation Product Of M3 M6; Amantadine M6 Glucuronide; 7-Amino Nitrozepam; L-arabinose; Arbutin; L-arginine; L-asparagine; arsenite; arsenate; L-aspartate; atorvastatin-acid; atorvastatin-acyl-glucuronide / G2; atorvastatin-ether-glucuronide -G1; atorvastatin-lactone; atorvastatin-lactone-ether-glucuronide / G3; (Bis-(P-Hydroxyphenyl)-Pyridyl-2-Methane; Bis-(P-Hydroxy-Phenyl)-Pyridyl-2-Methane Glucuronide; BILR 355; BILR M10.
Boundary reactions, extracellular space, both ways: BILR M12; BILR M14; BILR M15; BILR M16; BILR M7; Bosentan; Bosentan Glucuronide; Biotin; Butyrate; butanesulfonate; benzoate; Benzoic Acid Glucuronide; Benzamide; calcium(2+); S-carboxy ibuprofen; S-carboxy ibuprofen glucuronide; Cob(I)alamin; Cob(II)alamin; Carbamazepine; Carbamazepine Glucuronide; Cadmium; CD6168; CD6168 Glucuronide; L-cysteinylglycine; Chloramphenicol; Chloramphenicol 3-Glucuronide; Choline; Cholate; Citrate; Chloride; Celecoxib; Carboxycelecoxib; Carboxycelecoxib Glucuronide; Celecoxib Glucuronide; Clopidogrel Carboxylic Acid; Clopidogrel Acyl-Beta-D-Glucuronide; Carbon dioxide; Co2+; L-Carnitine; cerivastatin-M1; cerivastatin-M23; cytosine; crotonobetaine; Cu2+; cerivastatin-M1-glucuronide; cerivastatin-M23-glucuronide; Cytidine; Clonazepam; Deaminated Amiodarone (M5); Deaminated Amiodarone Glucuronide (M14); 2-deoxyadenosine; Diclofenac; Diclofenac Acyl Glucuronide; deoxycholic acid; Deoxycytidine; Di-N-Desethylamiodarone (DDEA); Di-N-Desethylamiodarone Glucuronide Conjugate (DDEA_Glc); Desmethylastemizole; Desmethylastemozole Glucuronide; Gemcitabine; 2,2-Difluorodeoxyuridine; glycochenodeoxycholate; Deoxyguanosine; 5,6-Dihydro-5-fluorouracil; 2,3-dihydroxicinnamic acid; 3-(2,3-Dihydroxyphenyl)propanoate; Digoxin; Digoxin 16-Glucuronide; Deoxyinosine; Deleobuvir; Deleobuvir Glucuronide; Dimethylamine; Dimethyl sulfide; Dimethyl sulfoxide; 5-O-Desmethyl Donepezil; 6-O-Desmethyldonepezil; Donepezil Metabolite M11; Donepezil Metabolite M12; Donepezil Metabolite M13; Donepezil Metabolite M14; Donepezil Metabolite M9; Etravarine Dihydroxylated (M4, M5, M6); Etravarine Dihydroxylated Glucuronide; Dihydroxyvoriconazole; Dihydroxyvoriconazole Glucuronide; Dopamine; 2-deoxy-D-ribose; Deoxyuridine; Dextrorphan; Dextrorphan O-Glucuronide; Efavirenz; Efavirenz Glucuronide; Eltrombopag; Eltrombopag Glucuronide (M2); Eltrombopag M3 (Glucuronide Conjugate); Eltrombopag M4 (Glucuronide Conjugate); Estradiol c; 17beta-estradiol 3-glucosiduronic acid; Estriol c; 16-Glucuronide-estriol; Estrone cytosol; estrone 3-glucosiduronic acid; Ethanolamine; ethanesulfonate; Ethanol; Ezetimibe; Ezetimibe Glucuronide; formaldehyde; 5-Fluorocytosine; Fe2+; Fe3+; Ferrichrome; Folate; Formate; D-Fructose; D-Fructuronate; L-Fucose 1-phosphate; Fumarate; fluvastatin; fluvstatin-glucuronide; des-isopropyl-dihydro-fluvastatin-tetranor; des-isopropyl-dihydro-fluvastatin-tetranor-glucuronide; D-Glucose 6-phosphate; D-Galactose; D-Galactarate; D-Galactonate; galactitol; D-Galacturonate; D-Glucosamine; gamma-butyrobetaine; glycocholate; glucuronide-conjugate of 3-methoxy-acetaminophen; D-glucose; D-gluconate; D-glucarate(2-); D-glucuronate; L-glutamine; Galantamine; Galantamine Glucuronide; L-glutamate; Glycine; Glycyl-L-asparagine; Glycyl-L-aspartate; glycine betaine; Glycerol; Glycerol 3-phosphate; Gly-Cys; Glycyl-L-glutamine; Glycyl-L-glutamate; Glycylleucine.
Boundary reactions, extracellular space, both ways: Glycyl-L-methionine; Glycylphenylalanine; Glycylproline; Glycyl-L-tyrosine; Gemfibrozil; Gemfibrozil 1-O-Beta-Glucuronide; Gemfibrozil M1 (4-Ring Hydroxylated Metabolite); Gemfibrozil M2 (Benzyl Alcohol Metabolite); Gemfibrozil M3 (Benzoic Acid Metabolite); M3 Glucuronide; M2 Glucuronide; M1 Glucuronide; Guanosine; glucuronide-thiomethyl-acetaminophen conjugate; proton; Hydrogen; Water; Hexadecanoate (n-C16:0); hexanesulfonate; Hg2+; L-histidine; Hesperetin; Hesperetin 3,7-Diglucuronide; Hesperetin 3-O-Glucuronide (Aglycone Of Hesperidin); Hesperetin 3-O-Sulfate; Hesperetin 3-O-Glucuronide 7-Sulfate; Hesperetin 7-O-Glucuronide (Aglycone Of Hesperidin); Hesperetin 7-O-Sulfate; Hesperetin 7-O-Glucuronide 3-Sulfate; Hypoxanthine; ibuprofen-S; ibuprofen acyl glucuronide; L-Idonate; L-isoleucine; Indomethacin; Indomethacin Glucuronide; indole-3-acetate; Indole; Inosine; Indinavir; Indanyl Glucuronide M1; Isethionic acid; Isoniazid; Isosorbide 5-Mononitrate; Isosorbide 5-Mononitrate 2-Beta-D-Glucuronide; potassium; Ketoprofen (2-(3-Benzoylphenyl)Propionic Acid); Ketoprofen Glucuronide; D-lactate; L-lactate; Lactulose; Lactose; L-leucine; Losartan-E3174/ losartan-M6; Losartan; Losartan-N1-glucuronide; Losartan-M4 (glucuronide derivative); Losartan-N2-glucuronide / Losartan-M7; L-lysine; L-malate; Maltose; Maltohexaose; maltotriose; D-Mannose; D-Mannose 6-phosphate; mannotriose (beta-1,4); Midazolam; Midazolam Glucuronide; Midazolam-Glucuronide; Melibiose; methanol; D-Methionine; L-methionine; L-methionyl-L-alanine; L-methionine-R-sulfoxide; L-Methionine Sulfoxide; magnesium; Misonidazole; Misonidazole Glucuronide; Mn2+; D-Mannitol; 3-(n-Morpholino)Propanesulfonic Acid; Menaquinone 7; Menaquinone 8; Morphine; Morphine 3-Glucuronide; Morphine 6-Glucuronide; methanesulfonate; Metronidazole; Metronidazole Beta-D-Glucuronide; Sodium; Nicotinate; Nicotinamide; Nitrosochloramphenicol; Ammonium; NMN; Nitrite; Nitrate; Nisoldipine (M5); Nisoldipine (M5) Glucuronide; Norverapamil; Norverapamil Glucuronide; Nitrazepam, Benzalin, Neozepam; O2; octadecanoate (n-C18:0); O-Desmethylepigalantamine; O-Desmethylepigalantamine Glucuronide; O-Desmethylgalantamine; O-Desmethylgalantamine Glucuronide; Etravarine Monohydroxylated (M1, M2, M3); Etravarine Monohydroxylated Glucuronide (M7); P-Hydroxyphenobarbital; Phenobarbital O-Glucuronide; Ornithine; oxalate(2-); phenylacetate; Lead; p-Cresol; L-phenylalanine; Protoheme; p-hydroxyphenylpropionic acid; 3-(3-Hydroxyphenyl)Propionate Glucuronide; Phenacetin Glucuronide; hydrogenphosphate; Pimelate; (R)-Pantothenate; Propionate; Diphosphate; Phenylpropanoate; L-proline; Probenecid; Probenecid Acyl Beta-D-Glucuronide; Prontosil; Prontosil Glucuronide; Propranolol; Propranolol Glucuronide; Paroxetine Mi; Paroxetine Mii; Paroxetine Mii Glucuronide; Paroxetine Mi Glucuronide; Putrescine; pitavastatin; pitavastatin-glucuronide; pravastatin; pravastatin glucuronide; Pyridoxamine; Pyridoxal; Pyridoxine; R406; Lactam N-Glucuronide Of R406.
Boundary reactions, extracellular space, both ways: R529; Glucuronide R529; R788 (Fostamatinib); Regorafenib; regorafenib-N-ß-glucuronide; Repaglinide; Repaglinide Acyl-Beta-D-Glucuronide; D-ribose; Riboflavin; SKF 104557 (N-Despropyl Ropinirole); SKF 104557 Carbamyl Glucuronide; SKF 96990; SKF 96990 Glucuronide; Hydroxy Ropinirole; SKF 89124 Glucuronide; rosuvastatin; rosuvastatin-glucuronide; Salicin; Sb-611855 (Intermediate Of M3); Sb_Y (Intermediate Of M4); D-glucitol; SCH 488128; SCH 57871; SCH 57871 Glucuronide; selenate; selenite; D-serine; L-serine; Nw 1689 (N-Dealkylated Safinamide); Nw 1689 Acyl Glucuronide; Sulfathiazole; Sulfathiazole Glucuronide; Siroheme; simvastatin-acyl-glucuronide; 2-Sulfamoylacetylphenol; 2-Sulfamoylacetylphenol Glucuronide; simvastatin dihydroxy acid form; SN-38; SN38 glucuronide; sulfate; Spermidine; Sulfinpyrazone; Sulfinpyrazone Glucuronide; Sulfinpyrazone Sulfone; Sulfinpyrazone Sulfone Glucuronide; Sitagliptin; Sitagliptin M3 (Ether Glucuronide Conjugate Of A Hydroxylated Derivative); Sitagliptin M4 (N-Carbomyl Glucuronide Conjugate); Stachyose; Succinate; Sucrose; sulfoacetate; D-Tagaturonate; N-(2-Methyl-3-Chlorophenyl)-Anthranilic Acid; Taurine; taurocholate; taurochenodeoxycholate; Taurodeoxycholic acid; Troglitazone; Troglitazone Glucuronide; 5,6,7,8-Tetrahydrofolate; Thiamin; L-threonine; thiomethyl-sulphoxide-conjugate-acetaminophen; Thymidine; Tolfenamic Acid; Tolfenamic Acid 1A; Tolfenamic Acid 1B; Tolfenamic Acid 1X; Tolfenamic Acid 2; Tolfenamic Acid 2A; Tolfenamic Acid 3; Tolfenamic Acid 4; N-(2-Hydroxymethyl-3-Chlorophenyl)-Anthranilic Acid; N-(2-Hydroxymethyl-3-Chloro-4-Hydroxyphenyl)-Anthranilic Acid; N-(2-Formyl-3-Chlorophenyl) Anthranilic Acid; N-(2-Methyl-3- Chloro-4-Hydroxyphenyl)-Anthranilic Acid; Tolfenamic Acid M4A; N-(2-Methyl-3-Chloro-5-Hydroxyphenyl)-Anthranilic Acid; Tolfenamic Acid M5A; Tolfenamic Acid M5B; N-(2-Carboxy-3-Chlorophenyl)-Anthranilic Acid; N-(2-Methyl-3-Chloro-4-Metoxyphenyl)-Anthranilic Acid; Telmisartan; Telmisartan Glucuronide; trimethylamine; thiomethyl-conjugate-acetaminophen; Trimethylamine N-oxide; Tolcapone; Tolcapone N-Acetyl Amino Metabolite; Tolcapone N-Acetyl Amino Glucuronide; Tolcapone Amine Derivative; Tolcapone Amine Glucuronide; Tolcapone 3-Beta-D-Glucuronide; Tempol 1-O-Glucuronide And 4-O-Glucoside; Tempol 4-O-Glucoside; Tempol 4-O-Glucuronide; Tempol Hydroxylamine; Trehalose; L-tryptophan; thiomethyl-sulphoxide-acetaminophen-glucuronide; thiosulfate(2-); tetradecanoate (n-C14:0); L-tyrosine; uracil; Uridine; L-valine; Xanthine; aldehydo-D-xylose; Zinc.

Genes: WP_001487192.1, ECMP0210174_RS07525, ECMP0210174_RS18005, ECMP0210174_RS03070, ECMP0210174_RS21895, WP_000059111.1, ECMP0210174_RS22470, WP_001394518.1, ECMP0210174_RS13305, ECMP0210174_RS06495, ECMP0210174_RS03810, ECMP0210174_RS23110, ECMP0210174_RS00495, ECMP0210174_RS23765, WP_000290789.1, WP_000072067.1, ECMP0210174_RS21880, ECMP0210174_RS01955, ECMP0210174_RS14155, ECMP0210174_RS17940, WP_000918827.1, ECMP0210174_RS18190, ECMP0210174_RS21890, ECMP0210174_RS19330, ECMP0210174_RS09715, ECMP0210174_RS19010, ECMP0210174_RS23390, ECMP0210174_RS24510, ECMP0210174_RS15595, ECMP0210174_RS14850, ECMP0210174_RS12665, ECMP0210174_RS23380, ECMP0210174_RS19295, WP_001402578.1, ECMP0210174_RS24805, ECMP0210174_RS21900, ECMP0210174_RS03320, ECMP0210174_RS05575, ECMP0210174_RS03820, ECMP0210174_RS10370, ECMP0210174_RS23115, ECMP0210174_RS19575, ECMP0210174_RS11190, ECMP0210174_RS15970, ECMP0210174_RS20735, ECMP0210174_RS01130, ECMP0210174_RS24495, ECMP0210174_RS20730, ECMP0210174_RS19385, ECMP0210174_RS10395, ECMP0210174_RS19445, ECMP0210174_RS19455, ECMP0210174_RS19375, ECMP0210174_RS19570, ECMP0210174_RS19350, ECMP0210174_RS01880, ECMP0210174_RS19380, ECMP0210174_RS19340, ECMP0210174_RS19440, ECMP0210174_RS10385, ECMP0210174_RS19345, ECMP0210174_RS17150, ECMP0210174_RS24110, ECMP0210174_RS19420, ECMP0210174_RS19410, ECMP0210174_RS18805, ECMP0210174_RS14095, ECMP0210174_RS19430, ECMP0210174_RS19405, ECMP0210174_RS19400, ECMP0210174_RS18810, ECMP0210174_RS21160, ECMP0210174_RS19435, ECMP0210174_RS19450, ECMP0210174_RS19355, ECMP0210174_RS10380, ECMP0210174_RS19460, ECMP0210174_RS19005, ECMP0210174_RS18185, ECMP0210174_RS23385, ECMP0210174_RS15610, ECMP0210174_RS19370, ECMP0210174_RS19365, ECMP0210174_RS19395, ECMP0210174_RS01145, ECMP0210174_RS10365, ECMP0210174_RS19425, ECMP0210174_RS19790, ECMP0210174_RS19390, ECMP0210174_RS05385, ECMP0210174_RS11320, ECMP0210174_RS21165, ECMP0210174_RS19415, ECMP0210174_RS24505, ECMP0210174_RS18690, ECMP0210174_RS01975, ECMP0210174_RS19465, ECMP0210174_RS06445, WP_001654606.1, ECMP0210174_RS18195, ECMP0210174_RS11500, WP_001410254.1, ECMP0210174_RS23395, ECMP0210174_RS18710, WP_001031057.1, ECMP0210174_RS21905, WP_000239730.1, ECMP0210174_RS15600, ECMP0210174_RS13765, ECMP0210174_RS19335, ECMP0210174_RS18140, ECMP0210174_RS23400, ECMP0210174_RS15395